# Phosphatidylcholine Biosynthesis PC(20:4(5Z,8Z,11Z,14Z)/18:3(6Z,9Z,12Z)) (PW151943)

Organism: Bos taurus
Category: Metabolic
Propagated by homology from PW015588

## Summary
Phosphatidylcholines (PC) are a class of phospholipids that incorporate a phosphocholine headgroup into a diacylglycerol backbone. They are the most abundant phospholipid in eukaryotic cell membranes and has both structural and signalling roles. In eukaryotes, there exist two phosphatidylcholine biosynthesis pathways: the Kennedy pathway and the methylation pathway. The Kennedy pathway begins with the direct phosphorylation of free choline into phosphocholine followed by conversion into CDP-choline and subsequently phosphatidylcholine. It is the major synthesis route in animals. The methylation pathway involves the 3 successive methylations of phosphatidylethanolamine to form phosphatidylcholine. The first reaction of the Kennedy pathway involves the cytosol-localized enzyme choline/ethanolamine kinase catalyzing the conversion of choline into phosphocholine. Second, choline-phosphate cytidylyltransferase, localized to the endoplasmic reticulum membrane, catalyzes the conversion of phosphocholine to CDP-choline. Last, choline/ethanolaminephosphotransferase catalyzes phosphatidylcholine biosynthesis from CDP-choline. It requires either magnesium or manganese ions as cofactors. A parallel Kennedy pathway forms phosphatidylethanolamine from ethanolamine - the only difference being a different enzyme, ethanolamine-phosphate cytidylyltransferase, catalyzing the second step. Phosphatidylethanolamine is also synthesized from phosphatidylserine in the mitochondrial membrane by phosphatidylserine decarboxylase. Phosphatidylethanolamine funnels into the methylation pathway in which phosphatidylethanolamine N-methyltransferase (PEMT) then catalyzes three sequential N-methylation steps to convert phosphatidylethanolamine to phosphatidylcholine. PEMT uses S-adenosyl-L-methionine as a methyl donor.

## Reactions among these elements
1. Ethanolamine + Adenosine triphosphate => O-Phosphoethanolamine + Adenosine diphosphate + Hydrogen Ion; catalysed by Choline/ethanolamine kinase
2. Cytidine triphosphate + O-Phosphoethanolamine => Pyrophosphate + CDP-ethanolamine; catalysed by Ethanolamine-phosphate cytidylyltransferase (PCYT2)
3. CDP-ethanolamine + DG(20:4(5Z,8Z,11Z,14Z)/18:3(6Z,9Z,12Z)/0:0) => Cytidine monophosphate + PE(20:4(5Z,8Z,11Z,14Z)/18:3(6Z,9Z,12Z)); catalysed by Choline/ethanolaminephosphotransferase
4. S-Adenosylmethionine + PE(20:4(5Z,8Z,11Z,14Z)/18:3(6Z,9Z,12Z)) => S-Adenosylhomocysteine + PE-NMe(20:4(5Z,8Z,11Z,14Z)/18:3(6Z,9Z,12Z)); catalysed by Phosphatidylethanolamine N-methyltransferase
5. PE-NMe(20:4(5Z,8Z,11Z,14Z)/18:3(6Z,9Z,12Z)) + S-Adenosylmethionine => PE-NMe2(20:4(5Z,8Z,11Z,14Z)/18:3(6Z,9Z,12Z)) + S-Adenosylhomocysteine; catalysed by Phosphatidylethanolamine N-methyltransferase
6. S-Adenosylmethionine + PE-NMe2(20:4(5Z,8Z,11Z,14Z)/18:3(6Z,9Z,12Z)) => S-Adenosylhomocysteine + PC(20:4(5Z,8Z,11Z,14Z)/18:3(6Z,9Z,12Z)); catalysed by Phosphatidylethanolamine N-methyltransferase
7. Choline + Adenosine triphosphate => Phosphorylcholine + Adenosine diphosphate; catalysed by Choline/ethanolamine kinase
8. Phosphorylcholine + Cytidine triphosphate + Hydrogen Ion => CDP-Choline + Pyrophosphate; catalysed by Choline-phosphate cytidylyltransferase (PCYT2)
9. CDP-Choline + DG(20:4(5Z,8Z,11Z,14Z)/18:3(6Z,9Z,12Z)/0:0) => Cytidine monophosphate + Hydrogen Ion + PC(20:4(5Z,8Z,11Z,14Z)/18:3(6Z,9Z,12Z)); catalysed by Choline/ethanolaminephosphotransferase
10. Phosphorylcholine => CDP-Choline; catalysed by Choline-phosphate cytidylyltransferase A (PCYT2)
11. PS(20:4(5Z,8Z,11Z,14Z)/18:3(6Z,9Z,12Z)) => PE(20:4(5Z,8Z,11Z,14Z)/18:3(6Z,9Z,12Z)) + Carbon dioxide; catalysed by Phosphatidylserine decarboxylase

## Proteins
Ethanolamine-phosphate cytidylyltransferase (PCYT2, Q5EA75); Phosphatidylethanolamine N-methyltransferase (PEMT, Q7YRH6); Choline-phosphate cytidylyltransferase; Choline/ethanolamine kinase; Choline/EthanolaminePhosphoTransferase

## Genes in the diagram
CHKA, CHPT1

## Metabolites
Adenosine diphosphate; Adenosine triphosphate; Carbon dioxide; CDP-Choline; CDP-ethanolamine; Choline; Cytidine monophosphate; Cytidine triphosphate; DG(20:4(5Z,8Z,11Z,14Z)/18:3(6Z,9Z,12Z)/0:0); Ethanolamine; Hydrogen Ion; O-Phosphoethanolamine; PC(20:4(5Z,8Z,11Z,14Z)/18:3(6Z,9Z,12Z)); PE(20:4(5Z,8Z,11Z,14Z)/18:3(6Z,9Z,12Z)); PE-NMe(20:4(5Z,8Z,11Z,14Z)/18:3(6Z,9Z,12Z)); PE-NMe2(20:4(5Z,8Z,11Z,14Z)/18:3(6Z,9Z,12Z)); Phosphorylcholine; PS(20:4(5Z,8Z,11Z,14Z)/18:3(6Z,9Z,12Z)); Pyrophosphate; S-Adenosylhomocysteine; S-Adenosylmethionine